Pathway: Sulfur relay system - Campylobacter jejuni subsp. jejuni 00-2426
KEGG pathway cjej04122
Organism: Campylobacter jejuni subsp. jejuni 00-2426 (Prokaryotes > Bacteria > Campylobacterota > Campylobacter)
Projected from a reference pathway through KEGG orthologs, so not all of it need apply to this organism.
Class: Genetic Information Processing > Folding, sorting and degradation

Ubiquitin and ubiquitin-like proteins (Ubls) are signalling messengers that control many cellular functions, such as cell proliferation, apoptosis, and DNA repair. It is suggested that Ub-protein modification evolved from prokaryotic sulfurtransfer systems. Molybdenum cofactor (Moco) and thiamin are sulfur-containing cofactors whose biosynthesis includes a key sulfur transfer step that uses unique sulfur carrier proteins, MoaD and ThiS. Ubiquitin, MoaD, and ThiS are all structurally related proteins whose C-termini are activated through adenylation by homologous E1-like enzymes. s2T biosynthesis may share similar chemistry with Moco and thiamin synthesis. In Saccharomyces cerevisiae, Urm1 and Uba4 function as part of a ubl protein conjugation system, though they have sequence homology to bacterial sulfur-transfer enzymes and the ability to function in sulfur transfer.

Interactions and regulation (reference wiring, genes placed by orthology):
- Key: -> activation, -| inhibition, => induced expression, =| repressed expression, --- binding, -+- dissociation, ..> indirect effect, -/- lost interaction, ... state change.
- N564_01511 [moaD] -> N564_01512 [MOCS2B]
- N564_01014 [thiS] -> N564_01013 [thiF]

Genes:
- N564_00225: cysteine desulfurase [K04487; EC 2.8.1.7]
- N564_01624: ATP-binding protein [K00566; EC 2.8.1.13]
- N564_00048: thiouridylase [K00566; EC 2.8.1.13]
- N564_01512: molybdenum cofactor biosynthesis protein MoaE [K03635; EC 2.8.1.12]
- N564_00153: molybdenum cofactor biosynthesis protein MoeA [K03639; EC 4.1.99.22]
- N564_01511: molybdenum cofactor biosynthesis protein MoaD [K03636]
- N564_00237: molybdenum cofactor biosynthesis protein C [K03637; EC 4.6.1.17]
- N564_00709: molybdopterin adenylyltransferase [K03831; EC 2.7.7.75]
- N564_01014: thiamine biosynthesis protein [K03154]
- N564_01013: thiamine biosynthesis protein ThiF [K03148; EC 2.7.7.73]
